Histidine metabolism in Streptococcus mutans TCI 399
Subsystem of AGORA2 Streptococcus mutans TCI 399, a genome-scale metabolic model of Streptococcus mutans TCI 399, version 2.01. It holds 15 reactions and 24 genes.

1. ATP phosphoribosyltransferase, EC 2.4.2.17
   ATP + 5-Phospho-alpha-D-ribose 1-diphosphate -> Diphosphate + 1-(5-Phosphoribosyl)-ATP  (cytosol)
   Genes: (K3W_RS0105755 or WP_002263173.1) or ((K3W_RS0105760 or WP_002263172.1) and unknown gene)

2. phosphoribosyl-ATP pyrophosphatase, EC 3.6.1.31
   H2O + 1-(5-Phosphoribosyl)-ATP -> H+ + Diphosphate + 1-(5-Phosphoribosyl)-AMP  (cytosol)
   Genes: (K3W_RS0105705 and (WP_002268278.1 or K3W_RS0105715)) or WP_002265591.1

3. phosphoribosyl-AMP cyclohydrolase, EC 3.5.4.19
   H2O + 1-(5-Phosphoribosyl)-AMP -> 1-(5-Phosphoribosyl)-5-[(5-phosphoribosylamino)methylideneamino]imidazole-4-carboxamide  (cytosol)
   Genes: (WP_002268278.1 or K3W_RS0105715) and K3W_RS0105705

4. 1-(5-phosphoribosyl)-5-[(5-phosphoribosylamino)methylideneamino)imidazole-4-carboxamide isomerase, EC 5.3.1.16
   1-(5-Phosphoribosyl)-5-[(5-phosphoribosylamino)methylideneamino]imidazole-4-carboxamide <-> 5-[(5-phospho-1-deoxyribulos-1-ylamino)methylideneamino]-1-(5-phosphoribosyl)imidazole-4-carboxamide  (cytosol)
   Genes: K3W_RS0105725

5. Imidazole-glycerol-3-phosphate synthase, EC 2.4.2.-
   L-glutamine + 5-[(5-phospho-1-deoxyribulos-1-ylamino)methylideneamino]-1-(5-phosphoribosyl)imidazole-4-carboxamide -> 5-Amino-1-(5-Phospho-D-ribosyl)imidazole-4-carboxamide + D-erythro-1-(Imidazol-4-yl)glycerol 3-phosphate + L-glutamate + H+  (cytosol)
   Genes: K3W_RS0105730 and (WP_002279558.1 or K3W_RS0105720)

6. imidazoleglycerol-phosphate dehydratase, EC 4.2.1.19
   D-erythro-1-(Imidazol-4-yl)glycerol 3-phosphate -> H2O + 3-(Imidazol-4-yl)-2-oxopropyl phosphate  (cytosol)
   Genes: K3W_RS0105740 or hisB

7. Histidinol-phosphate aminotransferase (EC 2.6.1.9)
   2-Oxoglutarate + L-Histidinol phosphate <-> L-glutamate + 3-(Imidazol-4-yl)-2-oxopropyl phosphate  (cytosol)
   Genes: (K3W_RS0105765 or WP_002263171.1) and unknown gene

8. formimidoylglutamase, EC 3.5.3.8
   N-Formimidoyl-L-glutamate + H2O + H+ -> Formamide + L-glutamate  (cytosol)
   Genes: K3W_RS0100205

9. histidinol-phosphatase, EC 3.1.3.15
   H2O + L-Histidinol phosphate -> L-Histidinol + phosphate  (cytosol)
   Genes: K3W_RS0106685

10. histidinol dehydrogenase, EC 1.1.1.23
   H2O + L-Histidinol + 2 NAD+ -> 3 H+ + L-histidine + 2 NADH  (cytosol)
   Genes: K3W_RS0105750 or WP_002263174.1

11. Histidine Decarboxylase, EC 4.1.1.22, 4.1.1.28
   H+ + L-histidine -> CO2 + Histamine  (cytosol)
   Genes: WP_002263316.1 or K3W_RS0103200

12. L-histidinol:NAD+ oxidoreductase
   L-Histidinol + NAD+ <-> H+ + L-Histidinal + NADH  (cytosol)
   Genes: (K3W_RS0105750 or WP_002263174.1) or (WP_002263174.1 or K3W_RS0105750)

13. L-histidinal:NAD+ oxidoreductase
   H2O + L-Histidinal + NAD+ -> 2 H+ + L-histidine + NADH  (cytosol)
   Genes: (WP_002263174.1 or K3W_RS0105750) or (WP_002263174.1 or K3W_RS0105750)

14. iad[c] amidohydrolase, EC 3.5.1.4
   H2O + Indole-3-acetamide -> indole-3-acetate + Ammonium  (cytosol)
   Genes: K3W_RS0108715

15. N-Formyl-L-aspartate amidohydrolase
   H2O + N-Formyl-L-aspartate <-> L-aspartate + Formate  (cytosol)
   Genes: K3W_RS0108220